A KEGG organism pathway
Organism: Shigella flexneri 301 (serotype 2a) (Prokaryotes > Bacteria > Enterobacteria > Shigella)
Genes are placed on KEGG's reference pathway by orthology. The organism may not use every step.

Reactions
3-Oxo-OPC8-CoA => OPC6-CoA. OPC6-CoA + Acetyl-CoA <=> CoA + 3-Oxo-OPC8-CoA (R07891, EC 2.3.1.16). Catalysed by acetyl-CoA acyltransferase: fadI (SF2420), fadA (SF3921).
3-Oxo-OPC6-CoA => OPC4-CoA. OPC4-CoA + Acetyl-CoA <=> CoA + 3-Oxo-OPC6-CoA (R07895, EC 2.3.1.16). Catalysed by acetyl-CoA acyltransferase: fadI, fadA.
3-Oxo-OPC4-CoA => (+)-7-Isojasmonic acid CoA. (+)-7-Isojasmonic acid CoA + Acetyl-CoA <=> CoA + 3-Oxo-OPC4-CoA (R07899, EC 2.3.1.16). Catalysed by acetyl-CoA acyltransferase: fadI, fadA.
Phosphatidylcholine => (9Z,12Z,15Z)-Octadecatrienoic acid. Phosphatidylcholine + H2O <=> 1-Acyl-sn-glycero-3-phosphocholine + (9Z,12Z,15Z)-Octadecatrienoic acid (R07859, EC 3.1.1.4). Catalysed by phospholipase A1/A2: pldA (SF3899).
Phosphatidylcholine => (9Z,12Z,15Z)-Octadecatrienoic acid. Phosphatidylcholine + H2O <=> 2-Acyl-sn-glycero-3-phosphocholine + (9Z,12Z,15Z)-Octadecatrienoic acid (R07860, EC 3.1.1.32). Catalysed by phospholipase A1/A2: pldA.

Name of this pathway: alpha-Linolenic acid metabolism - Shigella flexneri 301 (serotype 2a)
KEGG pathway sfl00592
Class: Metabolism > Lipid metabolism
